One subsystem of universe_bacteria (cdanielmachado/carveme), a genome-scale metabolic model of an organism or community that the file does not name: 8 reactions.
The model file names no subsystems; reactions are grouped by the subsystem or pathway that their identifiers have in BiGG, VMH, KEGG or MetaCyc, so a group may be only a fragment of its pathway.

reaction | equation | compartment | EC | gene rule | PMID
ALDH_1 | H2O + (S)-Methylmalonate semialdehyde + NAD+ <-> 2 H+ + Methylmalonate + NADH | cytosol | - | - | -
DH36M | (3S)-3,6-Diaminohexanoate -> (3S,5S)-3,5-diaminohexanoate + H+ | cytosol | - | - | -
DH35O | (3S,5S)-3,5-diaminohexanoate + H2O + NAD+ -> (S)-5-amino-3-oxohexanoate + NADH + Ammonium | cytosol | - | - | -
A53C | (S)-5-amino-3-oxohexanoate + Acetyl-CoA + 3 H+ -> L-3-aminobutyryl-CoA + Acetoacetate | cytosol | - | - | -
AB3CL | L-3-aminobutyryl-CoA + H+ -> Crotonyl-CoA + Ammonium | cytosol | - | - | -
BUTCT2 | Acetoacetate + Butanoyl-CoA -> Acetoacetyl-CoA + Butyrate (n-C4:0) | cytosol | - | - | -
GCDH | Glutaryl-CoA mitochondria <-> Crotonoyl-CoA + CO2 + H+ | cytosol | - | - | -
OGDE1 | 2 Oxoadipate + Lipoamide + H+ -> S-Glutaryldihydrolipoamide + CO2 | cytosol | - | - | -

Subsystem: Lysine degradation